Path2Models BMID000000142756: Taurine and hypotaurine metabolism
Organism: Streptococcus suis D9
4 reactions and 4 genes.
The model assigns no subsystems; reactions are grouped by the KEGG pathway of their KEGG reaction, so a group may be only a fragment of its pathway. Arrows are two-way because the pipeline did not curate directions.

reaction | equation | compartment | EC | gene rule | PMID
acetyl-CoA:phosphate acetyltransferase | CoA + acetyl phosphate(2-) <-> acetyl-CoA(4-) + phosphate | intracellular | 2.3.1.8 | SSUD9_1236 | -
ATP:acetate phosphotransferase | acetyl phosphate(2-) + ADP <-> acetate + ATP | intracellular | 2.7.2.1, 2.7.2.15 | SSUD9_0143 | -
L-glutamate:NAD+ oxidoreductase (deaminating) | H2O + NAD(+) + L-glutamate <-> H(+) + NADH(2-) + NH4(+) + 2-oxoglutarate | intracellular | 1.4.1.2, 1.4.1.3, 1.4.1.4 | SSUD9_0274 | -
L-Alanine:NAD+ oxidoreductase (deaminating) | H2O + L-alanine zwitterion + NAD(+) <-> H(+) + NADH(2-) + NH4(+) + pyruvate | intracellular | 1.4.1.1 | SSUD9_0376 | -